# Cardiolipin Biosynthesis CL(10:0/10:0/17:0/i-19:0) (SMP0175493)

Organism: Homo sapiens
Category: Metabolic

## Summary
Cardiolipin (CL) is an important component of the inner mitochondrial membrane where it constitutes about 20% of the total lipid composition. It is essential for the optimal function of numerous enzymes that are involved in mitochondrial energy metabolism (Wikipedia). Cardiolipin biosynthesis occurs mainly in the mitochondria, but there also exists an alternative synthesis route for CDP-diacylglycerol that takes place in the endoplasmic reticulum. This second route may supplement this pathway. All membrane-localized enzymes are coloured dark green in the image. First, dihydroxyacetone phosphate (or glycerone phosphate) from glycolysis is used by the cytosolic enzyme glycerol-3-phosphate dehydrogenase [NAD(+)] to synthesize sn-glycerol 3-phosphate. Second, the mitochondrial outer membrane enzyme glycerol-3-phosphate acyltransferase esterifies an acyl-group to the sn-1 position of sn-glycerol 3-phosphate to form 1-acyl-sn-glycerol 3-phosphate (lysophosphatidic acid or LPA). Third, the enzyme 1-acyl-sn-glycerol-3-phosphate acyltransferase converts LPA into phosphatidic acid (PA or 1,2-diacyl-sn-glycerol 3-phosphate) by esterifying an acyl-group to the sn-2 position of the glycerol backbone. PA is then transferred to the inner mitochondrial membrane to continue cardiolipin synthesis. Fourth, magnesium-dependent phosphatidate cytidylyltransferase catalyzes the conversion of PA into CDP-diacylglycerol. Fifth, CDP-diacylglycerol--glycerol-3-phosphate 3-phosphatidyltransferase synthesizes phosphatidylglycerophosphate (PGP). Sixth, phosphatidylglycerophosphatase and protein-tyrosine phosphatase dephosphorylates PGP to form phosphatidylglycerol (PG). Last, cardiolipin synthase catalyzes the synthesis of cardiolipin by transferring a phosphatidyl group from a second CDP-diacylglycerol to PG. It requires a divalent metal cation cofactor.

## References
PMID 16678169, PMID 21173190, PMID 22409430, PMID 18238778, PMID 16460752, PMID 24549054, PMID 7772607, PMID 14702039, PMID 17974005